# Pentose and glucuronate interconversions - Arthrobacter sp. 'calajunan' LS16
KEGG pathway arl00040
Organism: Arthrobacter sp. 'calajunan' LS16 (Prokaryotes > Bacteria > Actinomycetota > Arthrobacter)
Projected from a reference pathway through KEGG orthologs, so not all of it need apply to this organism.
Only part of this genome's gene assignments is listed here.
Class: Metabolism > Carbohydrate metabolism

## Reactions
* UDP-glucose <=> UDP-glucuronate. UDP-glucose + H2O + 2 NAD+ <=> UDP-glucuronate + 2 NADH + 2 H+ (R00286, EC 1.1.1.22). Catalysed by UDPglucose 6-dehydrogenase: AFL94_11925.
* D-Xylulose <=> D-Xylulose 5-phosphate. ATP + D-Xylulose <=> ADP + D-Xylulose 5-phosphate (R01639, EC 2.7.1.17). Catalysed by xylulokinase: AFL94_17055.
* D-Glucose 1-phosphate => UDP-glucose. UTP + D-Glucose 1-phosphate <=> Diphosphate + UDP-glucose (R00289, EC 2.7.7.9). Catalysed by UTP--glucose-1-phosphate uridylyltransferase: AFL94_07345.
* D-Ribulose 5-phosphate <=> D-Xylulose 5-phosphate (R01529, EC 5.1.3.1). Catalysed by ribulose-phosphate 3-epimerase: AFL94_10370.
